Selenocompound metabolism - Bacillus thuringiensis serovar thuringiensis IS5056
KEGG pathway btht00450
Organism: Bacillus thuringiensis serovar thuringiensis IS5056 (Prokaryotes > Bacteria > Bacilli > Bacillus)
Derived from the reference map by orthology, which does not show that the pathway is active here.
Only part of this genome's gene assignments is listed here.
Class: Metabolism > Metabolism of other amino acids

Reactions
  Selenate => Adenylyl selenate. ATP + Selenate <=> Diphosphate + Adenylyl selenate (R04929, EC 2.7.7.4). Catalysed by sulfate adenylyltransferase: H175_ch1368.
  L-Selenocysteine => L-Selenocystathionine. O-Phosphorylhomoserine + L-Selenocysteine <=> L-Selenocystathionine + Orthophosphate (R04944, EC 2.5.1.48). Catalysed by cystathionine gamma-synthase: H175_ch4343.
  L-Selenomethionine => Selenomethionyl-tRNA(Met). ATP + L-Selenomethionine + tRNA(Met) <=> AMP + Diphosphate + Selenomethionyl-tRNA(Met) (R04773, EC 6.1.1.10). Catalysed by methionyl-tRNA synthetase: H175_ch5177.
  L-Selenocysteine => L-Selenocystathionine. O-Succinyl-L-homoserine + L-Selenocysteine <=> L-Selenocystathionine + Succinate (R04946, EC 2.5.1.48). Catalysed by cystathionine gamma-synthase: H175_ch4343.
